Reactions with no subsystem in Thermoproteus tenax (strain ATCC 35583 / NBRC 100435 / JCM 9277 / Kra 1) (part 1 of 3)
Subsystem of Path2Models BMID000000140664, a genome-scale metabolic model of Thermoproteus tenax (strain ATCC 35583 / NBRC 100435 / JCM 9277 / Kra 1). It holds 435 reactions and 339 genes.

1. citrate hydroxymutase, EC 4.2.1.3
   isocitrate(3-) <=> citrate  (intracellular)
   Genes: acnA

2. citrate oxaloacetate-lyase (forming acetate from the pro-S carboxymethyl group of citrate), EC 4.1.3.6
   citrate <=> acetate + oxaloacetate  (intracellular)
   Genes: TTX_RS06875 or TTX_RS02435 or TTX_RS07275 or MetaCyc_GJSY_1410_MONOMER or MetaCyc_GJSY_1411_MONOMER

3. O3-acetyl-L-serine:thiosulfate 2-amino-2-carboxyethyltransferase (reducing, L-cysteine-forming), EC 2.5.1.47, 2.5.1.49, 4.2.99.8
   H(+) + thioredoxin + trioxidosulfanidosulfate(1-) + O-acetyl-L-serine zwitterion <=> thioredoxin disulfide + acetate + L-cysteine zwitterion + HSO(3)(-)  (intracellular)
   Genes: TTX_RS00980

4. O3-Acetyl-L-serine acetate-lyase (adding hydrogen sulfide), EC 2.5.1.47
   2 H(+) + acetate + L-selenocysteine zwitterion <=> H(+) + O-acetyl-L-serine zwitterion + hydrogen selenide  (intracellular)
   Genes: MetaCyc_GJSY_197_MONOMER

5. MNXR32316_i, EC 2.1.1.152
   H(+) + S-adenosyl-L-homocysteine + acetate + precorrin-6A <=> precorrin-5(8-) + S-adenosyl-L-methionine + H2O  (intracellular)
   Genes: MetaCyc_GJSY_1077_MONOMER

6. MNXR57577_i, EC 4.1.99.17
   3 H(+) + 5'-deoxyadenosine + formate + L-methionine zwitterion + 4-amino-2-methyl-5-phosphonatomethylpyrimidine(2-) + carbon monoxide <=> S-adenosyl-L-methionine + 5-amino-1-(5-phosphonato-D-ribosyl)imidazol-3-ium  (intracellular)
   Genes: MetaCyc_GJSY_291_MONOMER

7. MNXR49698_i, EC 2.1.1.-
   S-adenosyl-L-homocysteine + a methylated methyl acceptor <=> S-adenosyl-L-methionine + a demethylated methyl acceptor  (intracellular)

8. MNXR21426_i, EC 2.1.1.98
   H(+) + S-adenosyl-L-homocysteine + 2-[3-carboxy-3-(dimethylammonio)propyl]-L-histidine in eEF-2 <=> S-adenosyl-L-methionine + 2-[3-carboxy-3-(methylammonio)propyl]-L-histidine in eEF-2  (intracellular)
   Genes: MetaCyc_GJSY_97_MONOMER

9. MNXR37393_i, EC 2.1.1.98
   H(+) + S-adenosyl-L-homocysteine + 2-[3-carboxy-3-(methylammonio)propyl]-L-histidine in eEF-2 <=> S-adenosyl-L-methionine + 2-(3-carboxy-3-aminopropyl)-L-histidine in eEF-2  (intracellular)
   Genes: MetaCyc_GJSY_97_MONOMER

10. MNXR49457_i
   H(+) + 5'-S-methyl-5'-thioadenosine + 2-(3-carboxy-3-aminopropyl)-L-histidine in eEF-2 <=> S-adenosyl-L-methionine + an L-histidine in eEF-2  (intracellular)
   Genes: MetaCyc_GJSY_1274_MONOMER

11. MNXR21425_i, EC 2.1.1.98
   H(+) + diphthine in eEF-2 + S-adenosyl-L-homocysteine <=> S-adenosyl-L-methionine + 2-[3-carboxy-3-(dimethylammonio)propyl]-L-histidine in eEF-2  (intracellular)
   Genes: MetaCyc_GJSY_1274_MONOMER or MetaCyc_GJSY_97_MONOMER

12. MNXR9219_i, EC 2.1.1.196
   2 H(+) + S-adenosyl-L-methionine + cobalt-precorrin-7 <=> CO(2) + S-adenosyl-L-homocysteine + cobalt-precorrin-8x  (intracellular)
   Genes: MetaCyc_GJSY_414_MONOMER

13. MNXR37818_i
   cobalt-precorrin-8x <=> cobyrinate  (intracellular)
   Genes: MetaCyc_GJSY_1073_MONOMER

14. MNXR63614_i, EC 6.3.5.11
   2 H2O + 2 ATP + 2 L-glutamine zwitterion + cobyrinate <=> 3 H(+) + 2 ADP + 2 L-glutamate + 2 phosphate + cob(II)yrinic acid a,c diamide(4-)  (intracellular)
   Genes: MetaCyc_GJSY_413_MONOMER or MetaCyc_GJSY_1176_MONOMER

15. MNXR62101_i, EC 1.16.8.1
   3 H(+) + flavin mononucleotide + 2 cob(I)yrinate a,c-diamide <=> FMNH2 + 2 cob(II)yrinic acid a,c diamide(4-)  (intracellular)

16. MNXR23444_i, EC 1.14.99.40
   H(+) + NADH(2-) + FMNH2 + dioxygen <=> 5,6-dimethylbenzimidazole + D-erythrose 4-phosphate(2-) + unknown + NAD(+)  (intracellular)

17. pyruvate:NAD+ 2-oxidoreductase (CoA-acetylating), EC 1.2.1.-, 1.2.1.51, 1.2.4.1, 1.8.1.4, 2.3.1.12
   CoA + pyruvate + NAD(+) <=> NADH(2-) + CO(2) + acetyl-CoA(4-)  (intracellular)
   Genes: TTX_RS01070 or TTX_RS01075 or TTX_RS01080 or TTX_RS01695 or TTX_RS08610 or TTX_RS08615 or TTX_RS08620 or TTX_RS08625 or porB or TTX_RS09840 or TTX_RS09845 or TTX_RS09850 or MetaCyc_GJSY_407_MONOMER

18. Tetrahydrosarcinapterin + Acetyl-CoA <=> 5-Methyl-H4SPT + CoA + CO, EC 2.3.1.-
   5,6,7,8-tetrahydrosarcinapterin + acetyl-CoA(4-) <=> 5-methyltetrahydrosarcinapterin(4-) + CoA + carbon monoxide(1+)  (intracellular)
   Genes: TTX_RS01665 or TTX_RS01670

19. MNXR61852_i, EC 6.4.1.2
   H(+) + ADP + phosphate + malonyl-CoA <=> acetyl-CoA(4-) + ATP + bicarbonate  (intracellular)

20. R07641, EC 6.3.4.16, 6.3.5.5
   2 H(+) + carbamoyl phosphate(2-) + 2 ADP + phosphate <=> NH4(+) + 2 ATP + bicarbonate  (intracellular)
   Genes: MetaCyc_GJSY_42_MONOMER or MetaCyc_GJSY_465_MONOMER

21. MNXR62080_i, EC 6.4.1.3
   H(+) + ADP + phosphate + (S)-methylmalonyl-CoA <=> ATP + bicarbonate + propanoyl-CoA  (intracellular)

22. MNXR6776_i, EC 4.1.1.31
   oxaloacetate + phosphate <=> bicarbonate + phosphoenolpyruvate  (intracellular)
   Genes: MetaCyc_GJSY_1091_MONOMER or MetaCyc_GJSY_1810_MONOMER

23. MNXR62608_i, EC 4.1.1.32
   CO(2) + phosphoenolpyruvate + IDP <=> ITP(3-) + oxaloacetate  (intracellular)
   Genes: MetaCyc_GJSY_1091_MONOMER or MetaCyc_GJSY_1810_MONOMER

24. MNXR20228_i, EC 4.1.3.34
   oxaloacetate + a [citrate-lyase] (acetyl form) <=> a [citrate-lyase] (citryl form)  (intracellular)
   Genes: MetaCyc_GJSY_1410_MONOMER or MetaCyc_GJSY_1411_MONOMER

25. MNXR20229_i, EC 2.8.3.10
   citrate + a [citrate-lyase] (acetyl form) <=> a [citrate-lyase] (citryl form) + acetate  (intracellular)
   Genes: MetaCyc_GJSY_1410_MONOMER or MetaCyc_GJSY_1411_MONOMER

26. MNXR62394_i, EC 1.2.5.1
   H2O + pyruvate + L-glutamine residue <=> CO(2) + an ubiquinol + acetate  (intracellular)
   Genes: MetaCyc_GJSY_407_MONOMER

27. MNXR62327_i, EC 1.4.5.-
   H(+) + an ubiquinol + δ-(1)-pyrroline 2-carboxylate <=> L-glutamine residue + D-proline zwitterion  (intracellular)
   Genes: MetaCyc_GJSY_1423_MONOMER

28. MNXR63912_i, EC 1.6.5.3, 1.6.5.9
   H(+) + NADH(2-) + L-glutamine residue <=> an ubiquinol + NAD(+)  (intracellular)
   Genes: MetaCyc_GJSY_1796_MONOMER

29. MNXR62045_i, EC 1.6.5.3
   5 H(+) + NADH(2-) + L-glutamine residue <=> 4 H(+) + an ubiquinol + NAD(+)  (intracellular)
   Genes: MetaCyc_GJSY_1796_MONOMER or MetaCyc_GJSY_70_MONOMER or MetaCyc_GJSY_71_MONOMER or MetaCyc_GJSY_210_MONOMER or MetaCyc_GJSY_211_MONOMER or MetaCyc_GJSY_212_MONOMER or MetaCyc_GJSY_213_MONOMER or MetaCyc_GJSY_214_MONOMER or MetaCyc_GJSY_218_MONOMER or MetaCyc_GJSY_219_MONOMER or MetaCyc_GJSY_220_MONOMER or MetaCyc_GJSY_221_MONOMER or MetaCyc_GJSY_222_MONOMER or MetaCyc_GJSY_552_MONOMER or MetaCyc_GJSY_553_MONOMER or MetaCyc_GJSY_554_MONOMER or MetaCyc_GJSY_555_MONOMER or MetaCyc_GJSY_556_MONOMER or MetaCyc_GJSY_557_MONOMER or MetaCyc_GJSY_558_MONOMER or MetaCyc_GJSY_559_MONOMER or MetaCyc_GJSY_1245_MONOMER

30. MNXR63940_i, EC 1.7.99.4
   nitrite + H2O + L-glutamine residue <=> an ubiquinol + nitrate  (intracellular)
   Genes: MetaCyc_GJSY_430_MONOMER or MetaCyc_GJSY_1170_MONOMER

31. MNXR63948_i, EC 1.3.5.2, 1.3.99.11
   (S)-dihydroorotate + L-glutamine residue <=> an ubiquinol + orotate  (intracellular)
   Genes: MetaCyc_GJSY_783_MONOMER

32. MNXR63906_i, EC 1.10.3.-
   4 H(+) + 2 H2O + 2 L-glutamine residue <=> 4 H(+) + 2 an ubiquinol + dioxygen  (intracellular)
   Genes: MetaCyc_GJSY_146_MONOMER

33. MNXR62587_i, EC 1.10.3.10, 1.10.3.11
   5 H(+) + 2 H2O + 2 L-glutamine residue <=> 5 H(+) + 2 an ubiquinol + dioxygen  (intracellular)
   Genes: MetaCyc_GJSY_146_MONOMER

34. MNXR22215_i
   2 Fe(2+) + 2 dioxygen <=> 2 Fe(3+) + 2 superoxide  (intracellular)

35. MNXR62621_i
   H(+) + Fe(2+) + hydrogen peroxide <=> Fe(3+) + H2O + hydroxyl  (intracellular)

36. MNXR62372_i
   H(+) + 8-oxo-dGTP <=> dGTP(3-) + hydroxyl  (intracellular)

37. MNXR62371_i
   H(+) + 8-oxo-GTP <=> GTP + hydroxyl  (intracellular)

38. MNXR20355_i
   H(+) + 2 H(+) + 2 Fe(2+) + sulfate <=> 2 Fe(3+) + H2O + HSO(3)(-)  (intracellular)
   Genes: MetaCyc_GJSY_1178_MONOMER

39. MNXR23192_i
   H(+) + HSO(3)(-) <=> HSO(3)(-)  (intracellular)

40. AMP,sulfite:acceptor oxidoreductase (adenosine-5'-phosphosulfate-forming), EC 1.8.99.2
   2 H(+) + AMP + HSO(3)(-) + an oxidized electron acceptor <=> AH2 + adenosine 5'-phosphosulfate  (intracellular)
   Genes: MetaCyc_GJSY_436_MONOMER or MetaCyc_GJSY_437_MONOMER

41. succinate:acceptor oxidoreductase, EC 1.3.99.1
   AH2 + fumarate(2-) <=> succinate(2-) + an oxidized electron acceptor  (intracellular)
   Genes: TTX_RS04170 or TTX_RS04175 or TTX_RS04180 or TTX_RS05330 or TTX_RS05335 or MetaCyc_GJSY_851_MONOMER or MetaCyc_GJSY_852_MONOMER or MetaCyc_GJSY_853_MONOMER or MetaCyc_GJSY_854_MONOMER or MetaCyc_GJSY_1088_MONOMER or MetaCyc_GJSY_1089_MONOMER

42. MNXR63289_i
   H(+) + 2-acetyllactate + an oxidized electron acceptor <=> CO(2) + butane-2,3-dione + AH2  (intracellular)

43. MNXR58298_i, EC 1.2.99.2
   H2O + carbon monoxide + an oxidized electron acceptor <=> CO(2) + AH2  (intracellular)
   Genes: MetaCyc_GJSY_332_MONOMER or MetaCyc_GJSY_333_MONOMER or MetaCyc_GJSY_334_MONOMER

44. MNXR63485_i, EC 1.97.1.3
   AH2 + poly(sulfide) macromolecule <=> poly(sulfide) macromolecule + hydrogen sulfide + an oxidized electron acceptor  (intracellular)
   Genes: MetaCyc_GJSY_77_MONOMER or MetaCyc_GJSY_1817_MONOMER

45. MNXR37787_i
   H(+) + poly(sulfide) macromolecule <=> elemental sulfur + hydrogen sulfide  (intracellular)

46. MNXR24790_i
   elemental sulfur + glutathione <=> S-sulfanylglutathionate(1-)  (intracellular)

47. MNXR37333_i
   2 H(+) + 2 S-sulfanylglutathionate(1-) <=> bisorganyltrisulfane + hydrogen sulfide  (intracellular)

48. MNXR61975_i, EC 1.97.1.3
   hydrogen sulfide <=> elemental sulfur + H2  (intracellular)
   Genes: MetaCyc_GJSY_77_MONOMER

49. MNXR63457_i, EC 1.8.2.3
   2 H(+) + 2 a reduced c-type cytochrome + elemental sulfur <=> 2 ferricytochrome c + hydrogen sulfide  (intracellular)
   Genes: MetaCyc_GJSY_1817_MONOMER

50. MNXR64192_i, EC 1.8.2.1
   H2O + 2 ferricytochrome c + HSO(3)(-) <=> 2 a reduced c-type cytochrome + sulfate  (intracellular)
   Genes: MetaCyc_GJSY_1178_MONOMER

51. R09094
   H(+) + formate <=> CO(2) + H2  (intracellular)
   Genes: TTX_RS05770 or TTX_RS05775 or TTX_RS05780 or fdhF or MetaCyc_GJSY_1184_MONOMER

52. 2-Oxoglutarate dehydrogenase complex, EC 1.2.1.52, 1.2.4.2, 1.8.1.4, 2.3.1.61
   CoA + 2-oxoglutarate + NAD(+) <=> NADH(2-) + CO(2) + succinyl-CoA(5-)  (intracellular)
   Genes: TTX_RS01695 or TTX_RS06955 or TTX_RS06960 or TTX_RS08490 or TTX_RS08495

53. 2-oxoglutarate:[dihydrolipoyllysine-residue succinyltransferase]-lipoyllysine 2-oxidoreductase (decarboxylating, acceptor-succinylating), EC 1.2.4.2
   2 H(+) + 2-oxoglutarate + Enzyme N6-(lipoyl)lysine <=> CO(2) + [Dihydrolipoyllysine-residue succinyltransferase] S-succinyldihydrolipoyllysine  (intracellular)
   Genes: TTX_RS01695 or TTX_RS06955 or TTX_RS06960 or TTX_RS08490 or TTX_RS08495

54. RXN-13158.c, EC 1.1.1.85
   NAD(+) + (2R,3S)-3-isopropylmalate(2-) <=> NADH(2-) + CO(2) + 4-methyl-2-oxopentanoate  (intracellular)
   Genes: TTX_RS00650 or MetaCyc_GJSY_130_MONOMER

55. MNXR63219_i
   H(+) + a 2(R)-hydroperoxy fatty acid <=> CO(2) + H2O + fatty aldehyde  (intracellular)

56. 1-Carboxyvinyl carboxyphosphonate phosphorylmutase (decarboxylating), EC 2.7.8.23
   H(+) + 1-carboxylatovinyl carboxylatophosphonate(3-) <=> CO(2) + 3-[hydroxy(oxido)phosphoranyl]pyruvate(2-)  (intracellular)
   Genes: MetaCyc_GJSY_1474_MONOMER

57. MNXR63378_i
   NADH(2-) + CO(2) + 2-oxobutanoate <=> β-methyl-D-malate + NAD(+)  (intracellular)
   Genes: MetaCyc_GJSY_130_MONOMER

58. L-Histidinol:NAD+ oxidoreductase, EC 1.1.1.23
   3 H(+) + 2 NADH(2-) + L-histidine zwitterion <=> L-histidinol(1+) + H2O + 2 NAD(+)  (intracellular)
   Genes: hisD or MetaCyc_GJSY_770_MONOMER

59. [eIF5A-precursor]-deoxyhypusine:NAD+ oxidoreductase, EC 2.5.1.46
   H(+) + NADH(2-) + an [eIF5A-precursor]-N-(4-aminobutylidene)-lysine <=> an [eIF5A-precursor]-deoxyhypusine + NAD(+)  (intracellular)
   Genes: MetaCyc_GJSY_710_MONOMER

60. MNXR19533_i, EC 2.5.1.46
   H(+) + an [eIF5A-precursor]-deoxyhypusine + propane-1,3-diamine <=> spermidine(3+) + an [eIF5A-precursor]-lysine  (intracellular)
   Genes: MetaCyc_GJSY_710_MONOMER

61. MNXR62977_i
   an [eIF5A-precursor]-lysine + a [protein]-N-(4-aminobutylidene)-lysine <=> a [protein]-L-lysine + an [eIF5A-precursor]-N-(4-aminobutylidene)-lysine  (intracellular)
   Genes: MetaCyc_GJSY_710_MONOMER

62. MNXR62976_i
   H(+) + propane-1,3-diamine + a [protein]-N-(4-aminobutylidene)-lysine <=> N-[(E)-4-ammoniobutylidene]propane-1,3-diaminium + a [protein]-L-lysine  (intracellular)
   Genes: MetaCyc_GJSY_710_MONOMER

63. spermidine:NAD+ oxidoreductase, EC 2.5.1.46
   H(+) + NADH(2-) + N-[(E)-4-ammoniobutylidene]propane-1,3-diaminium <=> spermidine(3+) + NAD(+)  (intracellular)
   Genes: MetaCyc_GJSY_710_MONOMER

64. Dihydrolipoamide:NAD+ oxidoreductase, EC 1.8.1.4
   H(+) + NADH(2-) + lipoamide <=> (R)-dihydrolipoamide + NAD(+)  (intracellular)
   Genes: MetaCyc_GJSY_339_MONOMER

65. MNXR62429_i, EC 1.1.1.35
   H(+) + NADH(2-) + acetoacetyl-CoA <=> (S)-3-hydroxybutanoyl-CoA(4-) + NAD(+)  (intracellular)
   Genes: MetaCyc_GJSY_1013_MONOMER

66. MNXR22555_i, EC 1.2.1.3
   H2O + D-glyceraldehyde 3-phosphate + NAD(+) <=> 2 H(+) + NADH(2-) + 3-phospho-D-glycerate  (intracellular)

67. MNXR22349_i
   NADH(2-) + H2O <=> (6R)-6beta-hydroxy-1,4,5,6-tetrahydronicotinamide adenine dinucleotide  (intracellular)

68. MNXR22348_i
   NADH(2-) + H2O <=> (6S)-6beta-hydroxy-1,4,5,6-tetrahydronicotinamide adenine dinucleotide  (intracellular)

69. MNXR37261_i, EC 1.14.13.83
   H2O + NAD(+) + precorrin-3B <=> H(+) + NADH(2-) + precorrin-3A(7-) + dioxygen  (intracellular)

70. MNXR22908_i, EC 1.1.1.1
   H(+) + NADH(2-) + 2-methylbutanal <=> 2-methylbutan-1-ol + NAD(+)  (intracellular)
   Genes: MetaCyc_GJSY_824_MONOMER or MetaCyc_GJSY_1711_MONOMER

71. MNXR19554_i, EC 2.7.1.160
   H2O + nicotinamide + ADP ribose 1'',2''-cyclic phosphate + an uncharged tRNA <=> NAD(+) + a 2'-phospho-[ligated tRNA]  (intracellular)

72. MNXR21892_i, EC 6.5.1.-
   diphosphate(3-) + AMP + a 2'-phospho-[ligated tRNA] <=> a 5' half-tRNA molecule with a 2',3' cyclic phosphate on its 3' end + ATP + a 3' half-tRNA molecule with a hydroxyl on its 5' end  (intracellular)

73. MNXR19678_i, EC 3.1.27.9
   a polycistronic tRNA precursor <=> a 5' half-tRNA molecule with a 2',3' cyclic phosphate on its 3' end + a tRNA intron + a 3' half-tRNA molecule with a hydroxyl on its 5' end  (intracellular)
   Genes: MetaCyc_GJSY_1875_MONOMER or MetaCyc_GJSY_1570_MONOMER

74. MNXR24190_i, EC 6.5.1.-
   a 3' half-tRNA molecule with a hydroxyl on its 5' end <=> a ligated tRNA  (intracellular)
   Genes: MetaCyc_GJSY_2072_MONOMER

75. MNXR21032_i, EC 1.1.1.1
   H(+) + NADH(2-) + (5-hydroxyindol-3-yl)acetaldehyde <=> NAD(+) + 5-hydroxytryptophol  (intracellular)
   Genes: MetaCyc_GJSY_824_MONOMER or MetaCyc_GJSY_1711_MONOMER

76. MNXR22890_i, EC 1.1.1.1
   H(+) + NADH(2-) + isobutyraldehyde <=> isobutanol + NAD(+)  (intracellular)
   Genes: MetaCyc_GJSY_824_MONOMER or MetaCyc_GJSY_1711_MONOMER

77. MNXR22689_i, EC 1.1.1.1
   H(+) + NADH(2-) + 3-indoleglycolaldehyde <=> NAD(+) + indole-3-glycol  (intracellular)
   Genes: MetaCyc_GJSY_824_MONOMER or MetaCyc_GJSY_1711_MONOMER

78. 3-Methylbutanol:NAD(P) oxidoreductase, EC 1.1.1.1, 1.1.1.265
   H(+) + NADH(2-) + 3-methylbutanal <=> isoamylol + NAD(+)  (intracellular)
   Genes: MetaCyc_GJSY_824_MONOMER or MetaCyc_GJSY_1711_MONOMER

79. RXN66-478
   phytol + NAD(+) <=> phytenal: C20H38O + NADH(2-) + H(+)  (intracellular)

80. Secondary_alcohol:NAD+ oxidoreductase, EC 1.1.1.1, 1.1.1.-
   H(+) + NADH(2-) + ketone <=> a secondary alcohol + NAD(+)  (intracellular)
   Genes: MetaCyc_GJSY_824_MONOMER or MetaCyc_GJSY_1711_MONOMER

81. MNXR22914_i, EC 1.1.1.1
   H(+) + NADH(2-) + 3-methylthiopropanal <=> 3-methylthiopropanol + NAD(+)  (intracellular)
   Genes: MetaCyc_GJSY_824_MONOMER or MetaCyc_GJSY_1711_MONOMER

82. MNXR21100_i, EC 1.1.1.1
   H(+) + NADH(2-) + 3-methoxy-4-hydroxyphenylglycolaldehyde <=> 3-methoxy-4-hydroxyphenylglycol + NAD(+)  (intracellular)
   Genes: MetaCyc_GJSY_824_MONOMER or MetaCyc_GJSY_1711_MONOMER

83. MNXR61936_i, EC 1.3.1.76
   2 H(+) + NADH(2-) + sirohydrochlorin <=> H(+) + precorrin-2(7-) + NAD(+)  (intracellular)
   Genes: MetaCyc_GJSY_1530_MONOMER

84. MNXR63613_i, EC 4.99.1.3
   4 H(+) + cobalt-precorrin-2 <=> precorrin-2(7-) + Co(2+)  (intracellular)

85. MNXR6043_i, EC 2.1.1.107
   S-adenosyl-L-homocysteine + precorrin-2(7-) <=> S-adenosyl-L-methionine + precorrin-1(8-)  (intracellular)
   Genes: MetaCyc_GJSY_414_MONOMER or MetaCyc_GJSY_1177_MONOMER or MetaCyc_GJSY_1532_MONOMER

86. S-adenosyl-L-methionine:uroporphyrinogen-III C-methyltransferase, EC 2.1.1.107
   H(+) + S-adenosyl-L-homocysteine + precorrin-1(8-) <=> S-adenosyl-L-methionine + uroporphyrinogen III(8-)  (intracellular)
   Genes: MetaCyc_GJSY_414_MONOMER or MetaCyc_GJSY_1177_MONOMER or MetaCyc_GJSY_1532_MONOMER

87. MNXR17541_i, EC 2.1.1.-
   H(+) + S-adenosyl-L-homocysteine + cobalt-precorrin-7 <=> S-adenosyl-L-methionine + cobalt-precorrin-6B  (intracellular)
   Genes: MetaCyc_GJSY_414_MONOMER

88. MNXR1262_i
   H(+) + cobalt-precorrin-6A + NADPH <=> cobalt-precorrin-6B + NADP(+)  (intracellular)

89. MNXR55299_i, EC 1.1.1.302
   H(+) + NADPH + 2,5-diamino-4-hydroxy-6-(5-phosphonatoribosylamino)pyrimidine(3-) <=> NADP(+) + 2,5-diamino-6-(5-phospho-D-ribitylamino)pyrimidin-4(3H)-one  (intracellular)
   Genes: MetaCyc_GJSY_993_MONOMER

90. MNXR55300_i, EC 3.5.4.-
   H(+) + H2O + 2,5-diamino-6-(5-phospho-D-ribitylamino)pyrimidin-4(3H)-one <=> 5-amino-6-(5-phospho-D-ribitylamino)uracil + NH4(+)  (intracellular)

91. MNXR24226_i
   H(+) + NH4(+) <=> NH4(+)  (intracellular)

92. MNXR37222_i, EC 2.5.1.61
   4 H(+) + H2O + 4 porphobilinogen(1-) <=> 4 H(+) + 4 NH4(+) + hydroxymethylbilane  (intracellular)
   Genes: MetaCyc_GJSY_1535_MONOMER

93. MNXR32575_i, EC 4.2.1.75
   H2O + uroporphyrinogen III(8-) <=> hydroxymethylbilane  (intracellular)
   Genes: MetaCyc_GJSY_399_MONOMER or MetaCyc_GJSY_1531_MONOMER

94. D-amino-acid:(acceptor) oxidoreductase (deaminating), EC 1.4.99.1
   H2O + a D-amino acid + an oxidized electron acceptor <=> H(+) + NH4(+) + AH2 + a 2-oxocarboxylate  (intracellular)
   Genes: MetaCyc_GJSY_1293_MONOMER

95. MNXR62324_i, EC 1.5.99.13
   H(+) + AH2 + δ-(1)-pyrroline 2-carboxylate <=> an oxidized electron acceptor + D-proline zwitterion  (intracellular)
   Genes: MetaCyc_GJSY_1423_MONOMER

96. formate:acceptor oxidoreductase, EC 1.1.99.33
   H(+) + formate + an oxidized electron acceptor <=> CO(2) + AH2  (intracellular)
   Genes: MetaCyc_GJSY_1244_MONOMER

97. MNXR22038_i
   H(+) + a reduced hydrogenase 3 + CO(2) <=> an oxidized hydrogenase 3 + formate  (intracellular)
   Genes: MetaCyc_GJSY_1244_MONOMER

98. MNXR62576_i
   2 H(+) + a reduced hydrogenase 3 <=> an oxidized hydrogenase 3 + H2  (intracellular)

99. hydrogen:NADP+ oxidoreductase, EC 1.12.1.2, 1.12.1.3
   H(+) + NADPH <=> NADP(+) + H2  (intracellular)
   Genes: MetaCyc_GJSY_77_MONOMER

100. MNXR63690_i, EC 1.3.1.84
   H(+) + NADPH + acryloyl-CoA(4-) <=> NADP(+) + propanoyl-CoA  (intracellular)
   Genes: MetaCyc_GJSY_1711_MONOMER

101. MNXR62075_i, EC 6.2.1.13
   ADP + phosphate + propanoyl-CoA <=> CoA + ATP + propionate  (intracellular)
   Genes: MetaCyc_GJSY_2000_MONOMER

102. MNXR63420_i, EC 3.1.2.18
   H2O + propanoyl-CoA <=> H(+) + CoA + propionate  (intracellular)

103. MNXR62028_i, EC 2.3.1.9
   CoA + 2-methylacetoacetyl-CoA(4-) <=> acetyl-CoA(4-) + propanoyl-CoA  (intracellular)
   Genes: MetaCyc_GJSY_1014_MONOMER

104. MNXR61498_i, EC 2.3.1.154
   CoA + 3-oxopristanoyl-CoA(4-) <=> 4,8,12-trimethyltridecanoyl-CoA(4-) + propanoyl-CoA  (intracellular)
   Genes: MetaCyc_GJSY_830_MONOMER

105. MNXR61479_i, EC 1.2.7.2
   CO(2) + reduced ferredoxin + propanoyl-CoA <=> CoA + 2-oxobutanoate + oxidized ferredoxin  (intracellular)
   Genes: MetaCyc_GJSY_216_MONOMER or MetaCyc_GJSY_217_MONOMER or MetaCyc_GJSY_1427_MONOMER or MetaCyc_GJSY_1738_MONOMER or MetaCyc_GJSY_1762_MONOMER or MetaCyc_GJSY_1764_MONOMER or MetaCyc_GJSY_1765_MONOMER or MetaCyc_GJSY_1766_MONOMER or MetaCyc_GJSY_2018_MONOMER or MetaCyc_GJSY_2019_MONOMER or MetaCyc_GJSY_2020_MONOMER or MetaCyc_GJSY_2021_MONOMER

106. 3-(indol-3-yl)pyruvate:ferredoxin oxidoreductase (decarboxylating,CoA-indole-acetylating), EC 1.2.7.8
   CO(2) + reduced ferredoxin + indol-3-ylacetyl-CoA(4-) <=> CoA + oxidized ferredoxin + 3-(indol-3-yl)pyruvate  (intracellular)
   Genes: MetaCyc_GJSY_701_MONOMER or MetaCyc_GJSY_702_MONOMER

107. MNXR57132_i, EC 1.2.7.4
   H(+) + CO(2) + reduced ferredoxin <=> oxidized ferredoxin + H2O + carbon monoxide  (intracellular)

108. MNXR61853_i, EC 2.3.1.169
   CoA + a [methyl-Co(III) corrinoid Fe-S protein] + carbon monoxide <=> acetyl-CoA(4-) + a [Co(I) corrinoid Fe-S protein]  (intracellular)

109. MNXR20546_i, EC 2.1.1.258
   5-methyltetrahydrofolate(2-) + a [Co(I) corrinoid Fe-S protein] <=> (6S)-5,6,7,8-tetrahydrofolate + a [methyl-Co(III) corrinoid Fe-S protein]  (intracellular)

110. R09093
   (6R)-5,10-methylenetetrahydrofolate + H2O <=> formaldehyde + (6S)-5,6,7,8-tetrahydrofolate  (intracellular)

111. MNXR20390_i, EC 2.1.2.10
   a [glycine-cleavage complex H protein] N6-aminomethyldihydrolipoyl-L-lysine + (6S)-5,6,7,8-tetrahydrofolate <=> a [glycine-cleavage complex H protein] N6-dihydrolipoyl-L-lysine + NH4(+) + (6R)-5,10-methylenetetrahydrofolate  (intracellular)

112. MNXR23378_i, EC 1.8.1.4
   H(+) + NADH(2-) + a [glycine-cleavage complex H protein] N6-lipoyl-L-lysine <=> a [glycine-cleavage complex H protein] N6-dihydrolipoyl-L-lysine + NAD(+)  (intracellular)

113. MNXR64215_i, EC 1.1.1.-
   H2O + 2 NAD(+) + UDP-N-acetyl-alpha-D-mannosamine <=> 3 H(+) + 2 NADH(2-) + UDP-N-acetyl-beta-D-mannosaminouronate  (intracellular)
   Genes: MetaCyc_GJSY_1757_MONOMER

114. MNXR61443_i, EC 1.1.1.178
   H(+) + NADH(2-) + 2-methylacetoacetyl-CoA(4-) <=> 2-methyl-3-hydroxybutyryl-CoA + NAD(+)  (intracellular)
   Genes: MetaCyc_GJSY_779_MONOMER

115. MNXR64201_i, EC 4.2.1.17
   H2O + 2-methylbut-2-enoyl-CoA <=> 2-methyl-3-hydroxybutyryl-CoA  (intracellular)
   Genes: MetaCyc_GJSY_324_MONOMER or MetaCyc_GJSY_1013_MONOMER or MetaCyc_GJSY_1466_MONOMER

116. MNXR62107_i, EC 1.8.1.-
   H2O + NAD(+) + a primary alcohol <=> H(+) + NADH(2-) + alkyl hydroperoxide  (intracellular)
   Genes: MetaCyc_GJSY_149_MONOMER

117. MNXR61450_i, EC 1.11.1.15
   [protein]-disulfide + H2O + a primary alcohol <=> alkyl hydroperoxide + 2 peptidyl-cysteine  (intracellular)
   Genes: MetaCyc_GJSY_398_MONOMER or MetaCyc_GJSY_411_MONOMER or MetaCyc_GJSY_447_MONOMER or MetaCyc_GJSY_630_MONOMER

118. MNXR63926_i, EC 1.11.1.15
   thioredoxin + alkyl hydroperoxide <=> thioredoxin disulfide + H2O + a primary alcohol  (intracellular)
   Genes: MetaCyc_GJSY_398_MONOMER or MetaCyc_GJSY_411_MONOMER or MetaCyc_GJSY_447_MONOMER or MetaCyc_GJSY_630_MONOMER

119. Glycerophosphodiester glycerophosphohydrolase, EC 3.1.4.46
   H2O + glycerol 1-phosphodiester <=> H(+) + sn-glycerol 3-phosphate(2-) + a primary alcohol  (intracellular)
   Genes: MetaCyc_GJSY_1585_MONOMER

120. phosphate-monoester phosphohydrolase, EC 3.1.3.1, 3.1.3.2
   a primary alcohol + phosphate <=> phosphate monoester (0) + H2O  (intracellular)
   Genes: MetaCyc_GJSY_108_MONOMER or MetaCyc_GJSY_1360_MONOMER

121. 2'-Deoxyribonucleoside diphosphate:oxidized-thioredoxin 2'-oxidoreductase, EC 1.17.4.1
   thioredoxin + ribonucleoside diphosphate <=> thioredoxin disulfide + H2O + 2'-deoxyribonucleoside diphosphate  (intracellular)
   Genes: MetaCyc_GJSY_1614_MONOMER

122. MNXR64198_i
   thioredoxin <=> thioredoxin disulfide + 2 e(-)  (intracellular)

123. 2'-Deoxyribonucleoside triphosphate:oxydized-thioredoxin 2'-oxidoreductase, EC 1.17.4.2
   thioredoxin + ribonucleoside triphosphate <=> thioredoxin disulfide + H2O + 2'-deoxyribonucleoside triphosphate  (intracellular)
   Genes: MetaCyc_GJSY_1158_MONOMER

124. Deoxynucleoside triphosphate:DNA deoxynucleotidyltransferase, EC 2.7.7.31, 2.7.7.49, 2.7.7.7
   2'-deoxyribonucleoside triphosphate + DNA <=> diphosphate(3-) + DNA  (intracellular)
   Genes: MetaCyc_GJSY_1435_MONOMER or MetaCyc_GJSY_174_MONOMER or MetaCyc_GJSY_1898_MONOMER

125. MNXR61655_i, EC 3.1.26.4
   H2O + a RNA-DNA hybrid <=> DNA + a nucleoside monophosphate  (intracellular)
   Genes: MetaCyc_GJSY_1386_MONOMER

126. MNXR62054_i, EC 3.6.1.9
   H2O + a dinucleotide (nucleic acid) <=> 2 H(+) + 2 a nucleoside monophosphate  (intracellular)
   Genes: MetaCyc_GJSY_39_MONOMER

127. MNXR61647_i, EC 3.1.21.7
   H2O + DNA <=> a 5'-phospho terminated DNA + a 3'-hydroxy terminated DNA  (intracellular)
   Genes: MetaCyc_GJSY_675_MONOMER

128. MNXR24844_i, EC 2.7.7.72
   ATP + a tRNA precursor + 2 CTP(3-) <=> 3 diphosphate(3-) + a tRNA containing a 3' CCA end  (intracellular)
   Genes: MetaCyc_GJSY_2073_MONOMER

129. MNXR14612_i, EC 2.7.7.48, 2.7.7.6
   diphosphate(3-) + RNA <=> RNA + ribonucleoside triphosphate  (intracellular)
   Genes: MetaCyc_GJSY_576_MONOMER or MetaCyc_GJSY_1910_MONOMER or MetaCyc_GJSY_2071_MONOMER or MetaCyc_GJSY_596_MONOMER or MetaCyc_GJSY_1181_MONOMER or MetaCyc_GJSY_1574_MONOMER or MetaCyc_GJSY_1643_MONOMER or MetaCyc_GJSY_1647_MONOMER or MetaCyc_GJSY_1651_MONOMER or MetaCyc_GJSY_1652_MONOMER or MetaCyc_GJSY_1653_MONOMER or MetaCyc_GJSY_1654_MONOMER or MetaCyc_GJSY_1688_MONOMER or MetaCyc_GJSY_1718_MONOMER or MetaCyc_GJSY_1877_MONOMER or MetaCyc_GJSY_2064_MONOMER

130. ATP:nucleoside-diphosphate phosphotransferase, EC 2.7.4.6
   H(+) + ATP + ribonucleoside diphosphate <=> ribonucleoside triphosphate + ADP  (intracellular)
   Genes: MetaCyc_GJSY_560_MONOMER

131. NTP phosphohydrolase, EC 3.6.1.15, 3.6.4.13
   H2O + ribonucleoside triphosphate <=> 2 H(+) + ribonucleoside diphosphate + phosphate  (intracellular)
   Genes: MetaCyc_GJSY_1405_MONOMER

132. MNXR57105_i, EC 2.7.7.37
   H(+) + alpha-D-hexose 1-phosphate(2-) + ribonucleoside diphosphate <=> a nucleotide diphosphate-aldose + phosphate  (intracellular)
   Genes: MetaCyc_GJSY_590_MONOMER or MetaCyc_GJSY_602_MONOMER or MetaCyc_GJSY_979_MONOMER or MetaCyc_GJSY_1376_MONOMER or MetaCyc_GJSY_1395_MONOMER or MetaCyc_GJSY_1861_MONOMER

133. MNXR63502_i, EC 2.7.7.75
   H(+) + ATP + molybdopterin(3-) <=> diphosphate(3-) + adenylyl-molybdopterin  (intracellular)

134. adenylyl-molybdopterin:molybdate molybdate transferase (AMP-forming), EC 2.10.1.1
   H(+) + molybdic acid + adenylyl-molybdopterin <=> 3 H(+) + AMP + H2O + MoO2-molybdopterin cofactor  (intracellular)
   Genes: MetaCyc_GJSY_500_MONOMER

135. MNXR63860_i, EC 2.7.7.77
   H(+) + MoO2-molybdopterin cofactor + GTP <=> diphosphate(3-) + Mo(VI)-molybdopterin guanine dinucleotide  (intracellular)
   Genes: MetaCyc_GJSY_1586_MONOMER or MetaCyc_GJSY_2038_MONOMER

136. MNXR64146_i, EC 6.2.1.-
   diphosphate(3-) + AMP + a (R)-2-hydroxy straight chain 2,3,4-saturated fatty acyl CoA <=> CoA + ATP + a (R)-2-hydroxy straight chain 2,3,4-saturated fatty acid  (intracellular)

137. MNXR20784_i, EC 6.3.4.5
   H(+) + canavaninosuccinate + diphosphate(3-) + AMP <=> O-ureidohomoserine + ATP + L-aspartate(1-)  (intracellular)
   Genes: MetaCyc_GJSY_127_MONOMER

138. MNXR20684_i
   H(+) + 2 H2O + hydrogen peroxide + quinolinate(2-) + phosphate <=> dioxygen + L-aspartate(1-) + glycerone phosphate  (intracellular)
   Genes: MetaCyc_GJSY_298_MONOMER

139. superoxide:superoxide oxidoreductase, EC 1.15.1.1
   2 H(+) + 2 superoxide <=> hydrogen peroxide + dioxygen  (intracellular)
   Genes: MetaCyc_GJSY_897_MONOMER or MetaCyc_GJSY_898_MONOMER

140. MNXR61937_i, EC 6.5.1.1
   diphosphate(3-) + AMP + deoxyribonucleotide <=> deoxyribonucleotide + ATP + (deoxynucleotides)(m)  (intracellular)
   Genes: MetaCyc_GJSY_1865_MONOMER

141. MNXR20777_i, EC 6.5.1.4
   diphosphate(3-) + Cyclic-Phosphate-Terminated-RNAs + AMP <=> 3-Prime-Phosphate-Terminated-RNAs + ATP  (intracellular)
   Genes: MetaCyc_GJSY_1628_MONOMER